A KEGG organism pathway
Organism: Deinococcus actinosclerus (Prokaryotes > Bacteria > Deinococcota > Deinococcus)
Genes are placed on KEGG's reference pathway by orthology. The organism may not use every step.

## Reaction sequence 1
1) L-2-Aminoadipate => LysW-gamma-L-alpha-aminoadipate. L-2-Aminoadipate + alpha-Aminoadipate carrier protein LysW + ATP <=> LysW-gamma-L-alpha-aminoadipate + ADP + Orthophosphate (R09775, EC 6.3.2.43). Catalysed by [lysine-biosynthesis-protein LysW]---L-2-aminoadipate ligase: AUC44_07740.
2) LysW-gamma-L-alpha-aminoadipate => LysW-gamma-L-alpha-aminoadipyl 6-phosphate. LysW-gamma-L-alpha-aminoadipate + ATP <=> LysW-gamma-L-alpha-aminoadipyl 6-phosphate + ADP (R09776, EC 2.7.2.17). Catalysed by [amino group carrier protein]-L-2-aminoadipate/L-glutamate 6-kinase: AUC44_08500.
3) LysW-gamma-L-alpha-aminoadipyl 6-phosphate => LysW-gamma-L-alpha-aminoadipate 6-semialdehyde. LysW-gamma-L-alpha-aminoadipyl 6-phosphate + NADPH + H+ <=> LysW-gamma-L-alpha-aminoadipate 6-semialdehyde + NADP+ + Orthophosphate (R09777, EC 1.2.1.103). Catalysed by [amino group carrier protein]-6-phospho-L-2-aminoadipate/5-phospho-L-glutamate reductase: AUC44_08830.
4) LysW-gamma-L-alpha-aminoadipate 6-semialdehyde => LysW-gamma-L-lysine. LysW-gamma-L-alpha-aminoadipate 6-semialdehyde + L-Glutamate <=> LysW-gamma-L-lysine + 2-Oxoglutarate (R09778, EC 2.6.1.118). Catalysed by [amino-group carrier protein]-gamma-(L-lysyl/L-ornithyl)-L-glutamate aminotransferase: AUC44_08575.
5) LysW-gamma-L-lysine => L-Lysine. LysW-gamma-L-lysine + H2O <=> L-Lysine + alpha-Aminoadipate carrier protein LysW (R09779, EC 3.5.1.130). Catalysed by [amino group carrier protein]-lysine/ornithine hydrolase: AUC44_13595.

## Reaction sequence 2 (genes listed for only part of it)
1) Pyruvate => (S)-2-Acetolactate. (S)-2-Acetolactate + CO2 <=> 2 Pyruvate (R00226, EC 2.2.1.6). Catalysed by acetolactate synthase I/II/III large subunit: AUC44_08565; acetolactate synthase I/III small subunit: AUC44_08560.
2) (S)-2-Acetolactate <=> 3-Hydroxy-3-methyl-2-oxobutanoic acid (R05071, EC 1.1.1.86). Catalysed by ketol-acid reductoisomerase: AUC44_08555.
3) 3-Hydroxy-3-methyl-2-oxobutanoic acid => (R)-2,3-Dihydroxy-3-methylbutanoate. (R)-2,3-Dihydroxy-3-methylbutanoate + NADP+ <=> 3-Hydroxy-3-methyl-2-oxobutanoic acid + NADPH + H+ (R04440, EC 1.1.1.86). Catalysed by ketol-acid reductoisomerase: AUC44_08555.
* Alternative to steps 2-3: (S)-2-Acetolactate => (R)-2,3-Dihydroxy-3-methylbutanoate. (R)-2,3-Dihydroxy-3-methylbutanoate + NADP+ <=> (S)-2-Acetolactate + NADPH + H+ (R04439, EC 1.1.1.86). Catalysed by ketol-acid reductoisomerase: AUC44_08555.
4) (R)-2,3-Dihydroxy-3-methylbutanoate => 3-Methyl-2-oxobutanoic acid. Reaction R04441. No gene is listed for this step.
5) 3-Methyl-2-oxobutanoic acid <=> L-Valine. L-Valine + 2-Oxoglutarate <=> 3-Methyl-2-oxobutanoic acid + L-Glutamate (R01214, EC 2.6.1.42). Catalysed by branched-chain amino acid aminotransferase: AUC44_11405.
6) New starting compound: 2-Oxobutanoate => (S)-2-Aceto-2-hydroxybutanoate. Pyruvate + 2-Oxobutanoate <=> (S)-2-Aceto-2-hydroxybutanoate + CO2 (R08648, EC 2.2.1.6). Catalysed by acetolactate synthase I/II/III large subunit: AUC44_08565; acetolactate synthase I/III small subunit: AUC44_08560.
7) (S)-2-Aceto-2-hydroxybutanoate <=> (R)-3-Hydroxy-3-methyl-2-oxopentanoate (R05069, EC 1.1.1.86). Catalysed by ketol-acid reductoisomerase: AUC44_08555.
8) (R)-3-Hydroxy-3-methyl-2-oxopentanoate => (R)-2,3-Dihydroxy-3-methylpentanoate. (R)-2,3-Dihydroxy-3-methylpentanoate + NADP+ <=> (R)-3-Hydroxy-3-methyl-2-oxopentanoate + NADPH + H+ (R05068, EC 1.1.1.86). Catalysed by ketol-acid reductoisomerase: AUC44_08555.
9) (R)-2,3-Dihydroxy-3-methylpentanoate => (S)-3-Methyl-2-oxopentanoic acid. Reaction R05070. No gene is listed for this step.
10) (S)-3-Methyl-2-oxopentanoic acid <=> L-Isoleucine. L-Isoleucine + 2-Oxoglutarate <=> (S)-3-Methyl-2-oxopentanoic acid + L-Glutamate (R02199, EC 2.6.1.42). Catalysed by branched-chain amino acid aminotransferase: AUC44_11405.

## Reaction sequence 3
1) 2-Oxoglutarate + Acetyl-CoA => (R)-2-Hydroxybutane-1,2,4-tricarboxylate. Acetyl-CoA + H2O + 2-Oxoglutarate <=> (R)-2-Hydroxybutane-1,2,4-tricarboxylate + CoA (R00271, EC 2.3.3.14). Catalysed by homocitrate synthase: AUC44_09460.
2) (R)-2-Hydroxybutane-1,2,4-tricarboxylate => (Z)-But-1-ene-1,2,4-tricarboxylate. (R)-2-Hydroxybutane-1,2,4-tricarboxylate <=> (Z)-But-1-ene-1,2,4-tricarboxylate + H2O (R03444, EC 4.2.1.114). Catalysed by methanogen homoaconitase small subunit: AUC44_07725.
3) (Z)-But-1-ene-1,2,4-tricarboxylate => Homoisocitrate. Homoisocitrate <=> (Z)-But-1-ene-1,2,4-tricarboxylate + H2O (R04371, EC 4.2.1.114). Catalysed by methanogen homoaconitase small subunit: AUC44_07725.
* Alternative to steps 2-3: (R)-2-Hydroxybutane-1,2,4-tricarboxylate <=> Homoisocitrate (R09720, EC 4.2.1.114). Catalysed by methanogen homoaconitase small subunit: AUC44_07725.
4) Homoisocitrate => 2-Oxoadipate. Homoisocitrate + NAD+ <=> 2-Oxoadipate + CO2 + NADH + H+ (R01934, EC 1.1.1.87). Catalysed by homoisocitrate dehydrogenase: AUC44_04755.

## Reaction sequence 4 (genes listed for only part of it)
1) L-Glutamate => N-Acetyl-L-glutamate. Acetyl-CoA + L-Glutamate <=> CoA + N-Acetyl-L-glutamate (R00259, EC 2.3.1.1). Catalysed by amino-acid N-acetyltransferase: AUC44_00860; glutamate N-acetyltransferase / amino-acid N-acetyltransferase: AUC44_06720.
2) N-Acetyl-L-glutamate => N-Acetyl-L-glutamate 5-phosphate. ATP + N-Acetyl-L-glutamate <=> ADP + N-Acetyl-L-glutamate 5-phosphate (R02649, EC 2.7.2.8). Catalysed by acetylglutamate kinase: AUC44_03565.
3) N-Acetyl-L-glutamate 5-phosphate => N-Acetyl-L-glutamate 5-semialdehyde. N-Acetyl-L-glutamate 5-semialdehyde + Orthophosphate + NADP+ <=> N-Acetyl-L-glutamate 5-phosphate + NADPH + H+ (R03443, EC 1.2.1.38). Catalysed by N-acetyl-gamma-glutamyl-phosphate reductase: AUC44_11455.
4) N-Acetyl-L-glutamate 5-semialdehyde => N-Acetylornithine. Reaction R02283. No gene is listed for this step.
5) N-Acetylornithine => L-Ornithine. N-Acetylornithine + L-Glutamate <=> L-Ornithine + N-Acetyl-L-glutamate (R02282, EC 2.3.1.35). Catalysed by glutamate N-acetyltransferase / amino-acid N-acetyltransferase: AUC44_06720.

## Reaction sequence 5 (genes listed for only part of it)
1) Oxaloacetate + Acetyl-CoA => Citrate. Citrate + CoA <=> Acetyl-CoA + H2O + Oxaloacetate (R00351, EC 2.3.3.1, 2.3.3.3, 2.3.3.5). Catalysed by citrate synthase: AUC44_00420; 2-methylcitrate synthase: AUC44_03855; citrate (Re)-synthase: AUC44_00415.
2) Citrate => Isocitrate. Reaction R01325 then R01900 or R01324. No gene is listed for this step.
3) Isocitrate => 2-Oxoglutarate. Isocitrate + NADP+ <=> Oxalosuccinate + NADPH + H+ (R01899, EC 1.1.1.42). Catalysed by isocitrate dehydrogenase: AUC44_05125, AUC44_07480. Then: Oxalosuccinate <=> 2-Oxoglutarate + CO2 (R00268, EC 1.1.1.42). Catalysed by isocitrate dehydrogenase: AUC44_05125, AUC44_07480. Alternatively: Isocitrate + NADP+ <=> 2-Oxoglutarate + CO2 + NADPH + H+ (R00267, EC 1.1.1.42). Catalysed by isocitrate dehydrogenase: AUC44_05125, AUC44_07480.

## Reaction sequence 6 (genes listed for only part of it)
1) L-Glutamate => LysW-L-glutamate. Reaction R10929. No gene is listed for this step.
2) LysW-L-glutamate => LysW-L-glutamyl 5-phosphate. LysW-L-glutamate + ATP <=> LysW-L-glutamyl 5-phosphate + ADP (R10930, EC 2.7.2.19). Catalysed by [amino group carrier protein]-L-2-aminoadipate/L-glutamate 6-kinase: AUC44_08500.
3) LysW-L-glutamyl 5-phosphate => LysW-L-glutamate 5-semialdehyde. LysW-L-glutamyl 5-phosphate + NADPH + H+ <=> LysW-L-glutamate 5-semialdehyde + NADP+ + Orthophosphate (R10931, EC 1.2.1.106). Catalysed by [amino group carrier protein]-6-phospho-L-2-aminoadipate/5-phospho-L-glutamate reductase: AUC44_08830.
4) LysW-L-glutamate 5-semialdehyde => LysW-L-ornithine. LysW-L-glutamate 5-semialdehyde + L-Glutamate <=> LysW-L-ornithine + 2-Oxoglutarate (R10932, EC 2.6.1.-). Catalysed by [amino-group carrier protein]-gamma-(L-lysyl/L-ornithyl)-L-glutamate aminotransferase: AUC44_08575.
5) LysW-L-ornithine => L-Ornithine. LysW-L-ornithine + H2O <=> L-Ornithine + alpha-Aminoadipate carrier protein LysW (R10933, EC 3.5.1.132). Catalysed by [amino group carrier protein]-lysine/ornithine hydrolase: AUC44_13595.

## Reaction sequence 7
1) 3-Methyl-2-oxobutanoic acid + Acetyl-CoA => alpha-Isopropylmalate. alpha-Isopropylmalate + CoA <=> Acetyl-CoA + 3-Methyl-2-oxobutanoic acid + H2O (R01213, EC 2.3.3.13). Catalysed by 2-isopropylmalate synthase: AUC44_07090.
2) alpha-Isopropylmalate => (2R,3S)-3-Isopropylmalate. alpha-Isopropylmalate <=> 2-Isopropylmaleate + H2O (R03968, EC 4.2.1.33). Catalysed by 3-isopropylmalate/(R)-2-methylmalate dehydratase small subunit: AUC44_06220. Then: (2R,3S)-3-Isopropylmalate <=> 2-Isopropylmaleate + H2O (R04001, EC 4.2.1.33). Catalysed by 3-isopropylmalate/(R)-2-methylmalate dehydratase small subunit: AUC44_06220.
3) (2R,3S)-3-Isopropylmalate => 4-Methyl-2-oxopentanoate. (2R,3S)-3-Isopropylmalate + NAD+ <=> (2S)-2-Isopropyl-3-oxosuccinate + NADH + H+ (R04426, EC 1.1.1.85). Catalysed by 3-isopropylmalate dehydrogenase: AUC44_06225. Then: 4-Methyl-2-oxopentanoate + CO2 <=> (2S)-2-Isopropyl-3-oxosuccinate (R01652). Non-enzymatic.

## Further reactions
* (R)-(Homo)2-citrate => cis-(Homo)2-aconitate. (R)-(Homo)2-citrate <=> cis-(Homo)2-aconitate + H2O (R10392, EC 4.2.1.114). Catalysed by methanogen homoaconitase small subunit: AUC44_07725.
* cis-(Homo)2-aconitate => (-)-threo-Iso(homo)2-citrate. cis-(Homo)2-aconitate + H2O <=> (-)-threo-Iso(homo)2-citrate (R10393, EC 4.2.1.114). Catalysed by methanogen homoaconitase small subunit: AUC44_07725.
* (R)-(Homo)2-citrate <=> (-)-threo-Iso(homo)2-citrate (R10391, EC 4.2.1.114). Catalysed by methanogen homoaconitase small subunit: AUC44_07725.
* (R)-(Homo)3-citrate => cis-(Homo)3-aconitate. (R)-(Homo)3-citrate <=> cis-(Homo)3-aconitate + H2O (R10395, EC 4.2.1.114). Catalysed by methanogen homoaconitase small subunit: AUC44_07725.
* cis-(Homo)3-aconitate => (-)-threo-Iso(homo)3-citrate. cis-(Homo)3-aconitate + H2O <=> (-)-threo-Iso(homo)3-citrate (R10396, EC 4.2.1.114). Catalysed by methanogen homoaconitase small subunit: AUC44_07725.
* (R)-(Homo)3-citrate <=> (-)-threo-Iso(homo)3-citrate (R10394, EC 4.2.1.114). Catalysed by methanogen homoaconitase small subunit: AUC44_07725.
* (R)-2-Methylmalate => 2-Methylmaleate. (R)-2-Methylmalate <=> 2-Methylmaleate + H2O (R03896, EC 4.2.1.35). Catalysed by 3-isopropylmalate/(R)-2-methylmalate dehydratase small subunit: AUC44_06220.
* 2-Methylmaleate => D-erythro-3-Methylmalate. 2-Methylmaleate + H2O <=> D-erythro-3-Methylmalate (R03898, EC 4.2.1.35). Catalysed by 3-isopropylmalate/(R)-2-methylmalate dehydratase small subunit: AUC44_06220.
* D-erythro-3-Methylmalate => 2-Oxobutanoate. 2-Oxobutanoate + CO2 + NADH + H+ <=> D-erythro-3-Methylmalate + NAD+ (R00994, EC 1.1.1.85). Catalysed by 3-isopropylmalate dehydrogenase: AUC44_06225.
* L-Aspartate => 4-Phospho-L-aspartate. ATP + L-Aspartate <=> ADP + 4-Phospho-L-aspartate (R00480, EC 2.7.2.4). Catalysed by aspartate kinase: AUC44_07815.
* 4-Phospho-L-aspartate => L-Aspartate 4-semialdehyde. L-Aspartate 4-semialdehyde + Orthophosphate + NADP+ <=> 4-Phospho-L-aspartate + NADPH + H+ (R02291, EC 1.2.1.11). Catalysed by aspartate-semialdehyde dehydrogenase: AUC44_11840.
* Links 2-Oxoglutarate + L-Phenylalanine and L-Glutamate + Phenylpyruvate. L-Phenylalanine + 2-Oxoglutarate <=> Phenylpyruvate + L-Glutamate (R00694, EC 2.6.1.1). Catalysed by aspartate aminotransferase: AUC44_09660; aspartate aminotransferase: AUC44_03910.
* Links 2-Oxoglutarate + L-Tyrosine and L-Glutamate + 3-(4-Hydroxyphenyl)pyruvate. L-Tyrosine + 2-Oxoglutarate <=> 3-(4-Hydroxyphenyl)pyruvate + L-Glutamate (R00734, EC 2.6.1.1). Catalysed by aspartate aminotransferase: AUC44_09660; aspartate aminotransferase: AUC44_03910.
* 2-Oxoglutarate => Succinyl-CoA. 2-Oxoglutarate + CoA + NAD+ <=> Succinyl-CoA + CO2 + NADH + H+ (R08549, EC 1.2.1.105). Catalysed by 2-oxoglutarate dehydrogenase E1 component: sucA (AUC44_14440); dihydrolipoyl dehydrogenase: AUC44_14960, AUC44_15135; 2-oxoglutarate dehydrogenase E2 component (dihydrolipoamide succinyltransferase): AUC44_14445.
* Homoisocitrate => Oxaloglutarate. Homoisocitrate + NAD+ <=> Oxaloglutarate + NADH + H+ (R04862, EC 1.1.1.87). Catalysed by homoisocitrate dehydrogenase: AUC44_04755.
* Oxaloglutarate => 2-Oxoadipate. Oxaloglutarate <=> 2-Oxoadipate + CO2 (R01936, EC 1.1.1.87). Catalysed by homoisocitrate dehydrogenase: AUC44_04755.
* 2-Oxoadipate => Glutaryl-CoA. 2-Oxoadipate + CoA + NAD+ <=> Glutaryl-CoA + CO2 + NADH + H+ (R01933, EC 1.2.1.-). Catalysed by dihydrolipoyl dehydrogenase: AUC44_14960, AUC44_15135; 2-oxoglutarate dehydrogenase E2 component (dihydrolipoamide succinyltransferase): AUC44_14445.
* 2-Oxoadipate <=> L-2-Aminoadipate. L-2-Aminoadipate + 2-Oxoglutarate <=> 2-Oxoadipate + L-Glutamate (R01939, EC 2.6.1.39). Catalysed by 2-aminoadipate transaminase: AUC44_01700.
* Pyruvate => Acetyl-CoA. Pyruvate + CoA + NAD+ <=> Acetyl-CoA + CO2 + NADH + H+ (R00209, EC 1.2.1.104). Catalysed by pyruvate dehydrogenase E1 component subunit alpha: AUC44_12825; pyruvate dehydrogenase E1 component subunit beta: AUC44_12830; pyruvate dehydrogenase E1 component: AUC44_02735; dihydrolipoyl dehydrogenase: AUC44_14960, AUC44_15135; pyruvate dehydrogenase E2 component (dihydrolipoyllysine-residue acetyltransferase): AUC44_02740.
* 3-Methyl-2-oxobutanoic acid => 2-Methylpropanoyl-CoA. 3-Methyl-2-oxobutanoic acid + CoA + NAD+ <=> 2-Methylpropanoyl-CoA + CO2 + NADH + H+ (R01210, EC 1.2.1.25). Catalysed by 2-oxoisovalerate dehydrogenase E1 component subunit alpha: AUC44_15880; 2-oxoisovalerate dehydrogenase E1 component subunit beta: AUC44_15875; dihydrolipoyl dehydrogenase: AUC44_14960, AUC44_15135; 2-oxoisovalerate dehydrogenase E2 component (dihydrolipoyl transacylase): AUC44_15865.
* 2-Oxobutanoate <=> (S)-2-Aminobutanoate. (S)-2-Aminobutanoate + 2-Oxoglutarate <=> 2-Oxobutanoate + L-Glutamate (R10991, EC 2.6.1.42). Catalysed by branched-chain amino acid aminotransferase: AUC44_11405.
* (S)-3-Methyl-2-oxopentanoic acid => (S)-2-Methylbutanoyl-CoA. (S)-3-Methyl-2-oxopentanoic acid + CoA + NAD+ <=> (S)-2-Methylbutanoyl-CoA + CO2 + NADH + H+ (R03171, EC 1.2.1.25). Catalysed by 2-oxoisovalerate dehydrogenase E1 component subunit alpha: AUC44_15880; 2-oxoisovalerate dehydrogenase E1 component subunit beta: AUC44_15875; dihydrolipoyl dehydrogenase: AUC44_14960, AUC44_15135; 2-oxoisovalerate dehydrogenase E2 component (dihydrolipoyl transacylase): AUC44_15865.
* Oxaloacetate <=> L-Aspartate. L-Aspartate + 2-Oxoglutarate <=> Oxaloacetate + L-Glutamate (R00355, EC 2.6.1.1). Catalysed by aspartate aminotransferase: AUC44_09660; aspartate aminotransferase: AUC44_03910.
* alpha-Isopropylmalate => (2R,3S)-3-Isopropylmalate. (2R,3S)-3-Isopropylmalate <=> alpha-Isopropylmalate (R10170, EC 4.2.1.33). Catalysed by 3-isopropylmalate/(R)-2-methylmalate dehydratase small subunit: AUC44_06220.
* (2R,3S)-3-Isopropylmalate => 4-Methyl-2-oxopentanoate. (2R,3S)-3-Isopropylmalate + NAD+ <=> 4-Methyl-2-oxopentanoate + CO2 + NADH + H+ (R10052, EC 1.1.1.85). Catalysed by 3-isopropylmalate dehydrogenase: AUC44_06225.
* 4-Methyl-2-oxopentanoate <=> L-Leucine. L-Leucine + 2-Oxoglutarate <=> 4-Methyl-2-oxopentanoate + L-Glutamate (R01090, EC 2.6.1.42). Catalysed by branched-chain amino acid aminotransferase: AUC44_11405.
* 4-Methyl-2-oxopentanoate => 3-Methylbutanoyl-CoA. 4-Methyl-2-oxopentanoate + CoA + NAD+ <=> 3-Methylbutanoyl-CoA + CO2 + NADH + H+ (R01651, EC 1.2.1.25). Catalysed by 2-oxoisovalerate dehydrogenase E1 component subunit alpha: AUC44_15880; 2-oxoisovalerate dehydrogenase E1 component subunit beta: AUC44_15875; dihydrolipoyl dehydrogenase: AUC44_14960, AUC44_15135; 2-oxoisovalerate dehydrogenase E2 component (dihydrolipoyl transacylase): AUC44_15865.
* L-Alanine <=> Pyruvate. L-Alanine + Glyoxylate <=> Pyruvate + Glycine (R00369, EC 2.6.1.44, 2.6.1.-). Catalysed by alanine-glyoxylate transaminase / serine-glyoxylate transaminase / serine-pyruvate transaminase: AUC44_07880; 2-aminoadipate transaminase: AUC44_01700.
* Links 2-Oxo-5-methylthiopentanoic acid and Homomethionine. 2-Oxo-5-methylthiopentanoic acid + L-Amino acid <=> Homomethionine + 2-Oxo acid (R08622, EC 2.6.1.-). Catalysed by branched-chain amino acid aminotransferase: AUC44_11405.
* Links 2-Oxo-6-methylthiohexanoic acid and Dihomomethionine. 2-Oxo-6-methylthiohexanoic acid + L-Amino acid <=> Dihomomethionine + 2-Oxo acid (R08626, EC 2.6.1.-). Catalysed by branched-chain amino acid aminotransferase: AUC44_11405.

The pathway described above: 2-Oxocarboxylic acid metabolism - Deinococcus actinosclerus
KEGG pathway dab01210
Class: Pathway map

2-Oxocarboxylic acids, also called 2-oxo acids and alpha-keto acids, are the most elementary set of metabolites that includes pyruvate (2-oxopropanoate), 2-oxobutanoate, oxaloacetate (2-oxosuccinate) and 2-oxoglutarate. This diagram illustrates the architecture of chain extension and modification reaction modules for 2-oxocarboxylic acids. The chain extension module RM001 is a tricarboxylic pathway where acetyl-CoA derived carbon is used to extend the chain length by one. The chain modification modules RM002 (including RM032) and RM033, together with a reductive amination step (RC00006 or RC00036), generate basic and branched-chain amino acids, respectively. The modification module RM030 is used in the biosynthesis of glucosinolates, a class of plant secondary metabolites, for conversion to oxime followed by addition of thio-glucose moiety. Furthermore, the chain extension from 2-oxoadipate to 2-oxosuberate is followed by coenzyme B biosynthesis in methonogenic archaea.

## Modules complete in this genome
* Lysine biosynthesis, mediated by LysW, 2-aminoadipate => lysine (M00031)
* Citrate cycle, second carbon oxidation, 2-oxoglutarate => oxaloacetate (M00011)
* Pyruvate oxidation, pyruvate => acetyl-CoA (M00307)
